Glutathione metabolism in Cereibacter sphaeroides
Subsystem of Rhodobacter_sphaeroides_metabolic_model_iRsp1095 (DanniD3/REI601M_lokaverkefni), a genome-scale metabolic model of Cereibacter sphaeroides. It holds 5 reactions and 6 genes.

- Glutathione + H2O ⇌ Cys-Gly + L-Glutamate in the cytosol. Gamma-glutamyltransferase, encoded by RSP_3272 or RSP_1499.
- ATP + L-Glutamate + L-Cysteine ⇌ ADP + Orthophosphate + gamma-L-Glutamyl-L-cysteine + H in the cytosol. putative glutathione synthetase, encoded by RSP_1005.
- ATP + gamma-L-Glutamyl-L-cysteine + Glycine ⇌ ADP + Orthophosphate + Glutathione + H in the cytosol. glutathione synthetase, encoded by RSP_1815.
- 2 Glutathione + NADP ⇌ Glutathionedisulfide + NADPH + H in the cytosol. NADPH-glutathione reductase, encoded by RSP_0358.
- H2O2 + 2 Glutathione → Glutathionedisulfide + 2 H2O in the cytosol. putative glutathione peroxidase, encoded by RSP_2389.

Genes: RSP_3272, RSP_1499, RSP_1005, RSP_1815, RSP_0358, RSP_2389